Pathway: Fructose and mannose metabolism - Pseudomonas aeruginosa c7447m
KEGG pathway paec00051
Organism: Pseudomonas aeruginosa c7447m (Prokaryotes > Bacteria > other Gammaproteobacteria > Pseudomonas)
The steps and any description are KEGG's general ones. This genome's genes are matched to them by orthology.
Class: Metabolism > Carbohydrate metabolism

GDP-Man biosynthesis, Fru-6P => GDP-Man (module M01000, complete in this genome):
Step 1: D-Fructose 6-phosphate <=> D-Mannose 6-phosphate. D-Mannose 6-phosphate <=> D-Fructose 6-phosphate (R00772, EC 5.3.1.8). Catalysed by mannose-1-phosphate guanylyltransferase / mannose-6-phosphate isomerase: M802_2301, M802_3671, M802_5638.
Step 2: D-Mannose 6-phosphate <=> D-Mannose 1-phosphate (R01818, EC 5.4.2.8). Catalysed by phosphomannomutase / phosphoglucomutase: algC (M802_5500).
Step 3: D-Mannose 1-phosphate => GDP-mannose. GTP + D-Mannose 1-phosphate <=> Diphosphate + GDP-mannose (R00885, EC 2.7.7.13). Catalysed by mannose-1-phosphate guanylyltransferase / mannose-6-phosphate isomerase: M802_2301, M802_3671, M802_5638.

GDP-D-Rha biosynthesis, GDP-Man => GDP-D-Rha (module M01018, complete in this genome):
Step 1: GDP-mannose => GDP-4-dehydro-6-deoxy-D-mannose. GDP-mannose <=> GDP-4-dehydro-6-deoxy-D-mannose + H2O (R00888, EC 4.2.1.47). Catalysed by GDPmannose 4,6-dehydratase: gmd (M802_5639).
Step 2: GDP-4-dehydro-6-deoxy-D-mannose <=> GDP-6-deoxy-D-mannose. GDP-6-deoxy-D-mannose + NAD+ <=> GDP-4-dehydro-6-deoxy-D-mannose + NADH + H+ (R03397, EC 1.1.1.281). Catalysed by GDP-4-dehydro-6-deoxy-D-mannose reductase: M802_5640. Alternatively: GDP-6-deoxy-D-mannose + NADP+ <=> GDP-4-dehydro-6-deoxy-D-mannose + NADPH + H+ (R03399, EC 1.1.1.281). Catalysed by GDP-4-dehydro-6-deoxy-D-mannose reductase: M802_5640.

Further reactions:
  D-Fructose => D-Fructose 6-phosphate. ATP + D-Fructose <=> ADP + D-Fructose 6-phosphate (R00760, EC 2.7.1.4). Catalysed by fructokinase: M802_2415.
  D-Fructose 1,6-bisphosphate => D-Fructose 6-phosphate. D-Fructose 1,6-bisphosphate + H2O <=> D-Fructose 6-phosphate + Orthophosphate (R00762, EC 3.1.3.11). Catalysed by fructose-1,6-bisphosphatase I: M802_5281.
  D-Fructose 1,6-bisphosphate <=> D-Glyceraldehyde 3-phosphate. D-Fructose 1,6-bisphosphate <=> Glycerone phosphate + D-Glyceraldehyde 3-phosphate (R01068, EC 4.1.2.13). Catalysed by fructose-bisphosphate aldolase, class II: fba (M802_567).
  D-Glyceraldehyde 3-phosphate <=> Glycerone phosphate (R01015, EC 5.3.1.1). Catalysed by triosephosphate isomerase (TIM): tpiA (M802_4911).
  D-Fructose 1-phosphate <=> Glycerone phosphate + D-Glyceraldehyde (R02568, EC 4.1.2.13). Catalysed by fructose-bisphosphate aldolase, class II: fba.
  D-Fructose 1-phosphate => D-Fructose 1,6-bisphosphate. ATP + D-Fructose 1-phosphate <=> ADP + D-Fructose 1,6-bisphosphate (R13203, EC 2.7.1.56). Catalysed by 1-phosphofructokinase: pfkB (M802_3681).
  D-Fructose => D-Fructose 1-phosphate. Protein N(pi)-phospho-L-histidine + D-Fructose <=> Protein histidine + D-Fructose 1-phosphate (R03232, EC 2.7.1.202). Catalysed by fructose PTS system EIIBC or EIIC component: M802_3680.
  GDP-mannose => GDP-D-mannuronate. GDP-mannose + H2O + 2 NAD+ <=> GDP-D-mannuronate + 2 NADH + 2 H+ (R00880, EC 1.1.1.132). Catalysed by GDP-mannose 6-dehydrogenase: algD (M802_3660).
  GDP-D-mannuronate => (beta-D-Mannuronate)n. GDP-D-mannuronate + (beta-D-Mannuronate)n <=> (beta-D-Mannuronate)n + GDP (R08692, EC 2.4.1.33). Catalysed by mannuronan synthase: M802_3661; mannuronan synthase: alg44 (M802_3662).
  (beta-D-Mannuronate)n <=> (Alginate)n (R08693, EC 5.1.3.37). Catalysed by mannuronan 5-epimerase: algG (M802_3665).
  (Alginate)n <=> Oligouronide with 4-deoxy-alpha-L-erythro-hex-4-enopyranuronosyl group (R03706, EC 4.2.2.3). Catalysed by poly(beta-D-mannuronate) lyase: algL (M802_3667).
  L-Fuculose 1-phosphate => (S)-Lactaldehyde + Glycerone phosphate. L-Fuculose 1-phosphate <=> Glycerone phosphate + (S)-Lactaldehyde (R02262, EC 4.1.2.17). Catalysed by L-fuculose-phosphate aldolase: M802_229.
  Mannitol <=> D-Fructose. Mannitol + NAD+ <=> D-Fructose + NADH + H+ (R00868, EC 1.1.1.67). Catalysed by mannitol 2-dehydrogenase: mtlD (M802_2413).

Modules complete in this genome:
  GDP-Man biosynthesis, Fru-6P => GDP-Man (M01000)
  GDP-D-Rha biosynthesis, GDP-Man => GDP-D-Rha (M01018)
